One subsystem of Generated by homology with MetaCyc database (JunGeng/Microbiota-D3), a genome-scale metabolic model of Phocaeicola dorei DSM 17855: 6 reactions and 9 genes.

1. fumarase;fumarate hydratase;fumarase C;fumarase A;fumarase B, EC 4.2.1.2
   (S)-malate <-> fumarate + H2O  (system)
   Genes: GKD17_RS02900

2. citrate hydro-lyase;citrate dehydratase;citrate hydro-lyase (cis-aconitate-forming);aconitase;aconitate hydratase;Cytoplasmic aconitate hydratase
   citrate <-> cis-aconitate + H2O  (system)
   Genes: GKD17_RS03455

3. D-threo-isocitrate hydro-lyase (cis-aconitate-forming);aconitate hydratase;aconitase
   cis-aconitate + H2O <-> D-threo-isocitrate  (system)
   Genes: GKD17_RS03455

4. 2-oxoglutarate synthase;2-oxoglutarate:acceptor oxidoreductase;2-oxoglutarate:ferredoxin oxidoreductase, EC 1.2.7.3
   2-oxoglutarate + CoA + 2 Oxidized-ferredoxins <-> CO2 + H+ + 2 Reduced-ferredoxins + succinyl-CoA  (system)
   Genes: GKD17_RS21395 or GKD17_RS21400 or GKD17_RS04945 or GKD17_RS04955

5. pyruvate synthase;pyruvate:ferredoxin oxidoreductase;pyruvate ferredoxin oxidoreductase;pyruvate-ferredoxin oxidoreductase, EC 1.2.7.1
   CoA + 2 Oxidized-ferredoxins + pyruvate <-> acetyl-CoA + CO2 + H+ + 2 Reduced-ferredoxins  (system)
   Genes: nifJ

6. malate dehydrogenase;malate dehydrogenase (NAD-linked);malate dehydrogenase (NAD), EC 1.1.1.37
   (S)-malate + NAD+ <-> NADH + oxaloacetate + H+  (system)
   Genes: mdh or GKD17_RS18485

Subsystem: reductive TCA cycle I